KBase model GCF_000144405.1: Cofactor and Prosthetic Group Biosynthesis
Organism: Prevotella melaninogenica ATCC 25845
3 reactions and 1 gene.
The model file names no subsystems; reactions are grouped by the subsystem or pathway that their identifiers have in BiGG, VMH, KEGG or MetaCyc, so a group may be only a fragment of its pathway.

- NADH + H+ + 2-C-methyl-D-erythritol2-4-cyclodiphosphate → H2O + NAD + 1-Hydroxy-2-methyl-2-butenyl 4-diphosphate in the cytosol. 2C-methyl-D-erythritol 2,4 cyclodiphosphate dehydratase, encoded by HMPREF0659_RS00115.
- ATP + L-Tyrosine + L-Cysteine + 1-deoxy-D-xylulose5-phosphate → H2O + CO2 + PPi + AMP + L-Alanine + 2 H+ + 4-Methyl-5--2-phosphoethyl-thiazole + 4-Hydroxy-benzylalcohol in the cytosol. thiazole phosphate synthesis, no gene assigned.
- S-Adenosyl-L-methionine + 2-Demethylmenaquinone 8 → S-Adenosyl-homocysteine + H+ + Menaquinone 8 in the cytosol. S-adenosylmethione:2-demethylmenaquinone methyltransferase, no gene assigned.